Exchange and demand reactions in an organism or community that the file does not name
Subsystem of iBmic (maureencarey/paradigm), a genome-scale metabolic model of an organism or community that the file does not name. It holds 151 reactions.

Boundary reactions, extracellular, both ways: L-Arabinose; CO2; Cu+; Copper; L-Cysteine; Dodecanoate (n-C12:0); Deoxyinosine; Iron (Fe3+); Fe(III)dicitrate; GDP; Hydrogen peroxide; Myo-Inositol; Potassium; Sodium; Protoheme C34H30FeN4O4; Tetradecanoate (n-C14:0); Urea CH4N2O; Zinc; Acetate; H+; Citrate; Cold adapted KDO(2)-lipid (A); Reduced glutathione; IMP; Magnesium; Manganese; Octadecenoate (n-C18:1); Ornithine; Phosphate; KDO(2)-lipid IV(A); 2-Oxoglutarate; Deoxyadenosine; H2O; Hexadecanoate (n-C16:0); Hexadecenoate (n-C16:1); Octadecanoate (n-C18:0); Oxaloacetate; L-Glutamate; O2; D-Ribose; D-Fructose; D-Glucose; Ammonium; Bicarbonate; D-Xylose; Calcium; Fumarate; D-Galactose; L-Malate; Fe2+; IDP; Taurocholic acid; ATP; Formate; D-Mannose; GMP; Succinate; Nickel; Phosphatidylethanolamine (18:0/18:2(9Z,12Z)); Phosphatidylethanolamine (18:1(11Z)/18:2(9Z,12Z)); Phosphatidylethanolamine (18:1(11Z)/18:3(5Z,9Z,12Z)); Phosphatidylethanolamine (18:1(9Z)/18:1(9Z)); Phosphatidylethanolamine (18:1(9Z)/18:4(5Z,9Z,12Z,15Z)); Phosphatidylglycerophosphate (1-(11Z)-octadecenoyl,2-hexadecanoyl, 18:1(11Z)/16:0); Cadmium; Diphosphate; Dephospho-CoA; Dihydroneopterin; 2-Amino-4-hydroxy-6-(erythro-1,2,3-trihydroxypropyl)dihydropteridine triphosphate; Decanoate (n-C10:0); S-Adenosyl-L-methionine; Mercury charged 2; Hexanoate (n-C6:0); Core oligosaccharide lipid A; KDO(2)-lipid (A); Octanoate (n-C8:0); 1-Phosphatidyl-D-myo-inositol (1-(9Z)-octadecenoyl,2-hexadecanoyl, 18:1(9Z)/16:0); Phosphatidylethanolamine (18:0/18:1(9Z)); Phosphatidylethanolamine (18:1(9Z)/18:2(9Z,12Z)); Phosphatidylglycerol (1-(11Z)-octadecenoyl,2-hexadecanoyl, 18:1(11Z)/16:0); Phosphatidylglycerol (1-(9Z)-octadecenoyl,2-hexadecanoyl, 18:1(9Z)/16:0); Phosphatidylglycerophosphate (1-(9Z)-octadecenoyl,2-hexadecanoyl, 18:1(9Z)/16:0); Oxidized glutathione; Pantetheine 4'-phosphate; Tetradecenoate (n-C14:1); Co2+; Phosphatidylethanolamine (18:0/18:3(5Z,9Z,12Z)); Phosphatidylethanolamine (18:0/18:4(5Z,9Z,12Z,15Z)); Phosphatidylethanolamine (18:1(11Z)/18:1(9Z)); Phosphatidylethanolamine (18:1(11Z)/18:4(5Z,9Z,12Z,15Z)); Phosphatidylethanolamine (18:2(9Z,12Z)/18:3(5Z,9Z,12Z)); Chitobiose; 1-Phosphatidyl-D-myo-inositol (1-(11Z)-octadecenoyl,2-hexadecanoyl, 18:1(11Z)/16:0); Phosphatidylethanolamine (18:1(9Z)/18:3(5Z,9Z,12Z)); Ferrocytochrome c6; Ferricytochrome c6; 1,2-ditetradec-7-enoyl-sn-glycerol 3-phosphate; Phosphatidylserine (didodecanoyl, n-C12:0); Phosphatidylserine (dihexadecanoyl, n-C16:0); Phosphatidylserine (ditetradec-7-enoyl, n-C14:1); Phosphatidylserine (dihexadec-9-enoyl, n-C16:1); Phosphatidylethanolamine (dihexadecanoyl, n-C16:0); Phosphatidylethanolamine (dihexadec-9enoyl, n-C16:1); Plastocyanin(Cu+); Plastocyanin(Cu2+); Phosphatidylglycerol (didodecanoyl, n-C12:0); Phosphatidylglycerol (ditetradecanoyl, n-C14:0); Phosphatidylglycerol (dioctadec-11-enoyl, n-C18:1); Phosphatidylglycerophosphate (dihexadec-9-enoyl, n-C16:1); Phosphatidylglycerophosphate (dioctadecanoyl, n-C18:0); 1,2-didodecanoyl-sn-glycerol 3-phosphate; 1,2-dioctadecanoyl-sn-glycerol 3-phosphate; 1,2-dioctadec-11-enoyl-sn-glycerol 3-phosphate; Phosphatidylethanolamine (didodecanoyl, n-C12:0); Phosphatidylethanolamine (dioctadecanoyl, n-C18:0); Phosphatidylethanolamine (dioctadec-11-enoyl, n-C18:1); Phosphatidylglycerol (ditetradec-7-enoyl, n-C14:1); Phosphatidylglycerol (dioctadecanoyl, n-C18:0); Phosphatidylglycerophosphate (ditetradecanoyl, n-C14:0); 1,2-dihexadec-9-enoyl-sn-glycerol 3-phosphate; Phosphatidylethanolamine (ditetradec-7-enoyl, n-C14:1); Phosphatidylglycerol (dihexadec-9-enoyl, n-C16:1); Phosphatidylglycerophosphate (dihexadecanoyl, n-C16:0); Phosphatidylglycerophosphate (dioctadec-11-enoyl, n-C18:1); 1,2-ditetradecanoyl-sn-glycerol 3-phosphate; 1,2-dihexadecanoyl-sn-glycerol 3-phosphate; Phosphatidylethanolamine (ditetradecanoyl, n-C14:0); Phosphatidylglycerol (dihexadecanoyl, n-C16:0); Phosphatidylglycerophosphate (didodecanoyl, n-C12:0); Phosphatidylglycerophosphate (ditetradec-7-enoyl, n-C14:1); Heptosyl-glucosyl-heptosyl-heptosyl-kdo2-lipidA; Heptosyl-glucosyl-heptosyl-heptosyl-kdo2-lipidA (glucosediamine); Phosphatidylserine (dioctadec-11-enoyl, n-C18:1); Phosphatidylserine (ditetradecanoyl, n-C14:0); Phosphatidylserine (dioctadecanoyl, n-C18:0); protein; Lysyl-Lysyl-Lysine; Leucyl-Asparaginyl-Aspartate; Isoleucyl-Asparaginyl-Histidine; Isolecyl-Seryl-Arginine; Valyl-Leucyl-Phenylalanine; Glucomannan (n=600 repeat units, glc beta-1,4 man); Phenylalanyl-Threonyl-Lysine; Lysyl-Tyrosyl-Isoleucine; Asparaginyl-Tyrosyl-Threonine; Histidyl-Lysyl-Threonine; Arginyl-Seryl-Serine; Aspartyl-Valyl-Asparagine; Tryptophanyl-Threonyl-Isoleucine; Glucomannan (n=6 repeat units, glc beta-1,4 man).
Boundary reactions, extracellular, both ways: AMP.